AGORA2 Acinetobacter baumannii Naval 82: Lysine metabolism
Organism: Acinetobacter baumannii Naval 82
10 reactions and 14 genes.

reaction | equation | compartment | EC | gene rule | PMID
4-hydroxy-tetrahydrodipicolinate synthase | L-Aspartate 4-semialdehyde + Pyruvate <=> 4-hydroxy-tetrahydrodipicolinate + H2O + H+ | cytosol | - | 903921.3.1155.peg or 903921.3.2146.peg | -
4-hydroxy-tetrahydrodipicolinate reductase | 4-hydroxy-tetrahydrodipicolinate + H+ + NADH <=> H2O + NAD+ + 2,3,4,5-Tetrahydrodipicolinate | cytosol | - | 903921.3.1179.peg | -
tetrahydrodipicolinate succinylase | H2O + Succinyl-CoA + 2,3,4,5-Tetrahydrodipicolinate => CoA + N-Succinyl-2-L-amino-6-oxoheptanedioate | cytosol | 2.3.1.117 | 903921.3.2330.peg | -
succinyldiaminopimelate transaminase | 2-Oxoglutarate + N-Succinyl-LL-2,6-diaminoheptanedioate <=> L-glutamate + N-Succinyl-2-L-amino-6-oxoheptanedioate | cytosol | 2.6.1.17 | 903921.3.1786_10.peg | -
Acetyl-L,L-diaminopimelate aminotransferase | 2-Oxoglutarate + N6-Acetyl-LL-2,6-diaminoheptanedioate <=> N Acetyl L 2 amino 6 oxopimelate + L-glutamate | cytosol | 2.6.1.- | 903921.3.2346.peg or 903921.3.3553.peg | -
N-acetyl-L,L-diaminopimelate deacetylase | H2O + N6-Acetyl-LL-2,6-diaminoheptanedioate <=> LL-2,6-Diaminoheptanedioate + Acetate | cytosol | 3.5.1.47 | 903921.3.200_17.peg | -
diaminopimelate epimerase | LL-2,6-Diaminoheptanedioate <=> meso-2,6-Diaminoheptanedioate | cytosol | 5.1.1.7 | ACINNAV82_RS06080 | -
diaminopimelate decarboxylase | meso-2,6-Diaminoheptanedioate + H+ => CO2 + L-lysine | cytosol | 4.1.1.20 | 903921.3.1421_21.peg or 903921.3.171_22.peg or 903921.3.1934_22.peg | -
Lysine 2,3-aminomutase (EC 5.4.3.2) | L-lysine <=> (3S)-3,6-Diaminohexanoate | cytosol | 5.4.3.2 | ACINNAV82_RS20955 | -
succinyl-diaminopimelate desuccinylase | H2O + N-Succinyl-LL-2,6-diaminoheptanedioate => LL-2,6-Diaminoheptanedioate + Succinate | cytosol | 3.5.1.18 | 903921.3.1451.peg | -

Genes: 903921.3.1179.peg, 903921.3.1155.peg, 903921.3.2146.peg, 903921.3.2346.peg, 903921.3.3553.peg, 903921.3.200_17.peg, 903921.3.1421_21.peg, 903921.3.171_22.peg, 903921.3.1934_22.peg, ACINNAV82_RS06080, ACINNAV82_RS20955, 903921.3.1451.peg, 903921.3.1786_10.peg, 903921.3.2330.peg